Phosphatidylcholine Biosynthesis PC(20:2(11Z,14Z)/22:2(13Z,16Z)) (SMP0014643, PW015514)

Organism: Homo sapiens
Category: Metabolite Pathway / Metabolic

Reactions
1. Ethanolamine + Adenosine triphosphate => Adenosine diphosphate + Hydrogen Ion + O-Phosphoethanolamine; catalysed by Choline kinase alpha (CHKA); EC 2.7.1.82
2. Cytidine triphosphate + O-Phosphoethanolamine => CDP-Ethanolamine + Pyrophosphate; catalysed by Ethanolamine-phosphate cytidylyltransferase (PCYT2); EC 2.7.7.14
3. DG(20:2(11Z,14Z)/22:2(13Z,16Z)/0:0) + CDP-Ethanolamine => Cytidine monophosphate + PE(20:2(11Z,14Z)/22:2(13Z,16Z)); catalysed by Choline/ethanolaminephosphotransferase 1 (CEPT1)
4. PE(20:2(11Z,14Z)/22:2(13Z,16Z)) + S-Adenosylmethionine => S-Adenosylhomocysteine + PE-NMe(20:2(11Z,14Z)/22:2(13Z,16Z)); catalysed by Phosphatidylethanolamine N-methyltransferase (PEMT)
5. PE-NMe(20:2(11Z,14Z)/22:2(13Z,16Z)) + S-Adenosylmethionine => S-Adenosylhomocysteine + PE-NMe2(20:2(11Z,14Z)/22:2(13Z,16Z)); catalysed by Phosphatidylethanolamine N-methyltransferase (PEMT); EC 2.1.1.71
6. PE-NMe2(20:2(11Z,14Z)/22:2(13Z,16Z)) + S-Adenosylmethionine => S-Adenosylhomocysteine + PC(20:2(11Z,14Z)/22:2(13Z,16Z)); catalysed by Phosphatidylethanolamine N-methyltransferase (PEMT); EC 2.1.1.71
7. Choline + Adenosine triphosphate => Adenosine diphosphate + Phosphorylcholine; catalysed by Choline kinase alpha (CHKA)
8. Cytidine triphosphate + Phosphorylcholine => CDP-Choline + Pyrophosphate; catalysed by Choline-phosphate cytidylyltransferase A (PCYT1A); EC 2.7.7.15
9. DG(20:2(11Z,14Z)/22:2(13Z,16Z)/0:0) + CDP-Choline => Cytidine monophosphate + Hydrogen Ion + PC(20:2(11Z,14Z)/22:2(13Z,16Z)); catalysed by Choline/ethanolaminephosphotransferase 1 (CEPT1)
10. PS(20:2(11Z,14Z)/22:2(13Z,16Z)) => PE(20:2(11Z,14Z)/22:2(13Z,16Z)) + Carbon dioxide; catalysed by Phosphatidylserine decarboxylase proenzyme (PISD)

Proteins
Phosphatidylethanolamine N-methyltransferase (PEMT, Q9UBM1); Phosphatidylserine decarboxylase proenzyme (PISD, Q9UG56); Ethanolamine-phosphate cytidylyltransferase (PCYT2, Q99447); Choline/ethanolaminephosphotransferase 1 (CEPT1, Q9Y6K0); Choline kinase alpha (CHKA, P35790); Choline-phosphate cytidylyltransferase A (PCYT1A, P49585)

Metabolites
Adenosine diphosphate; Adenosine triphosphate; CDP-Choline; CDP-Ethanolamine; Carbon dioxide; Choline; Cytidine monophosphate; Cytidine triphosphate; DG(20:2(11Z,14Z)/22:2(13Z,16Z)/0:0); Ethanolamine; Hydrogen Ion; O-Phosphoethanolamine; PC(20:2(11Z,14Z)/22:2(13Z,16Z)); PE(20:2(11Z,14Z)/22:2(13Z,16Z)); PE-NMe(20:2(11Z,14Z)/22:2(13Z,16Z)); PE-NMe2(20:2(11Z,14Z)/22:2(13Z,16Z)); PS(20:2(11Z,14Z)/22:2(13Z,16Z)); Phosphorylcholine; Pyrophosphate; S-Adenosylhomocysteine; S-Adenosylmethionine

Summary
Phosphatidylcholines (PC) are a class of phospholipids that incorporate a phosphocholine headgroup into a diacylglycerol backbone. They are the most abundant phospholipid in eukaryotic cell membranes and has both structural and signalling roles. In eukaryotes, there exist two phosphatidylcholine biosynthesis pathways: the Kennedy pathway and the methylation pathway. The Kennedy pathway begins with the direct phosphorylation of free choline into phosphocholine followed by conversion into CDP-choline and subsequently phosphatidylcholine. It is the major synthesis route in animals. The methylation pathway involves the 3 successive methylations of phosphatidylethanolamine to form phosphatidylcholine. The first reaction of the Kennedy pathway involves the cytosol-localized enzyme choline/ethanolamine kinase catalyzing the conversion of choline into phosphocholine. Second, choline-phosphate cytidylyltransferase, localized to the endoplasmic reticulum membrane, catalyzes the conversion of phosphocholine to CDP-choline. Last, choline/ethanolaminephosphotransferase catalyzes phosphatidylcholine biosynthesis from CDP-choline. It requires either magnesium or manganese ions as cofactors. A parallel Kennedy pathway forms phosphatidylethanolamine from ethanolamine - the only difference being a different enzyme, ethanolamine-phosphate cytidylyltransferase, catalyzing the second step. Phosphatidylethanolamine is also synthesized from phosphatidylserine in the mitochondrial membrane by phosphatidylserine decarboxylase. Phosphatidylethanolamine funnels into the methylation pathway in which phosphatidylethanolamine N-methyltransferase (PEMT) then catalyzes three sequential N-methylation steps to convert phosphatidylethanolamine to phosphatidylcholine. PEMT uses S-adenosyl-L-methionine as a methyl donor.

References
PMID 19915674, PMID 22791820, PMID 10893425, PMID 24387990, PMID 24387991, PMID 7918629, PMID 9083101, PMID 14702039